Path2Models BMID000000140415: Porphyrin and chlorophyll metabolism
Organism: Bifidobacterium animalis subsp. lactis (strain V9)
3 reactions and 3 genes.
The model assigns no subsystems; reactions are grouped by the KEGG pathway of their KEGG reaction, so a group may be only a fragment of its pathway. Arrows are two-way because the pipeline did not curate directions.

1. L-glutamate:tRNA(Glu) ligase (AMP-forming) (MNXR48752_i), EC 6.1.1.17, 6.1.1.24
   ATP + L-glutamate + tRNA(Glu) <-> diphosphate(3-) + AMP + L-glutamyl-tRNA(Glu)  (intracellular)
   Genes: BalV_0231 or BalV_1442
   KEGG R05578

2. coproporphyrinogen-III:S-adenosyl-L-methionine oxidoreductase(decarboxylating) (MNXR1273_i), EC 1.3.99.22
   2 CO(2) + 2 5'-deoxyadenosine + protoporphyrinogen(2-) + 2 L-methionine zwitterion <-> 2 S-adenosyl-L-methionine + coproporphyrinogen III(4-)  (intracellular)
   Genes: BalV_0859
   KEGG R06895

3. Coproporphyrinogen:oxygen oxidoreductase(decarboxylating) (MNXR1272_i), EC 1.3.3.3
   2 H(+) + dioxygen + coproporphyrinogen III(4-) <-> 2 CO(2) + 2 H2O + protoporphyrinogen(2-)  (intracellular)
   Genes: BalV_0859
   KEGG R03220

Genes: BalV_0859, BalV_0231, BalV_1442